Cardiolipin Biosynthesis CL(20:3(11Z,14Z,17Z)/18:4(6Z,9Z,12Z,15Z)/20:4(5Z,8Z,11Z,14Z)/20:5(5Z,8Z,11Z,14Z,17Z)) (SMP0326447)

Organism: Mus musculus
Category: Metabolite Pathway / Metabolic

Description
Cardiolipin (CL) is an important component of the inner mitochondrial membrane where it constitutes about 20% of the total lipid composition. It is essential for the optimal function of numerous enzymes that are involved in mitochondrial energy metabolism (Wikipedia). Cardiolipin biosynthesis occurs mainly in the mitochondria, but there also exists an alternative synthesis route for CDP-diacylglycerol that takes place in the endoplasmic reticulum. This second route may supplement this pathway. All membrane-localized enzymes are coloured dark green in the image. First, dihydroxyacetone phosphate (or glycerone phosphate) from glycolysis is used by the cytosolic enzyme glycerol-3-phosphate dehydrogenase [NAD(+)] to synthesize sn-glycerol 3-phosphate. Second, the mitochondrial outer membrane enzyme glycerol-3-phosphate acyltransferase esterifies an acyl-group to the sn-1 position of sn-glycerol 3-phosphate to form 1-acyl-sn-glycerol 3-phosphate (lysophosphatidic acid or LPA). Third, the enzyme 1-acyl-sn-glycerol-3-phosphate acyltransferase converts LPA into phosphatidic acid (PA or 1,2-diacyl-sn-glycerol 3-phosphate) by esterifying an acyl-group to the sn-2 position of the glycerol backbone. PA is then transferred to the inner mitochondrial membrane to continue cardiolipin synthesis. Fourth, magnesium-dependent phosphatidate cytidylyltransferase catalyzes the conversion of PA into CDP-diacylglycerol. Fifth, CDP-diacylglycerol--glycerol-3-phosphate 3-phosphatidyltransferase synthesizes phosphatidylglycerophosphate (PGP). Sixth, phosphatidylglycerophosphatase and protein-tyrosine phosphatase dephosphorylates PGP to form phosphatidylglycerol (PG). Last, cardiolipin synthase catalyzes the synthesis of cardiolipin by transferring a phosphatidyl group from a second CDP-diacylglycerol to PG. It requires a divalent metal cation cofactor.

Reactions among these elements
1. Dihydroxyacetone phosphate + NADH => Glycerol 3-phosphate + NAD; enzyme: Glycerol-3-phosphate dehydrogenase [NAD(+)], cytoplasmic (Gpd1)

Proteins
Glycerol-3-phosphate dehydrogenase [NAD(+)], cytoplasmic (Gpd1, P13707); Glycerol-3-phosphate dehydrogenase [NAD(+)], cytoplasmic (Gpd1, Q5DTS5); 1-Acyl-sn-glycerol-3-phosphate acyltransferase epsilon (Agpat5, Q9D1E8); 1-acyl-sn-glycerol-3-phosphate acyltransferase epsilon (Agpat5, Q8CGN6); Phosphatidate cytidylyltransferase 2 (Cds2, Q99L43); Phosphatidate cytidylyltransferase 2 (Cds2, Q6NSU1); CDP-diacylglycerol--glycerol-3-phosphate 3-phosphatidyltransferase, mitochondrial (Pgs1, Q8BHF7); CDP-diacylglycerol--glycerol-3-phosphate 3-phosphatidyltransferase, mitochondrial (Pgs1, Q8R4R7); Phosphatidylglycerophosphatase and protein-tyrosine phosphatase 1 (Ptpmt1, Q66GT5); Phosphatidylglycerophosphatase and protein-tyrosine phosphatase 1 (Ptpmt1, Q9D622); Glycerol-3-phosphate acyltransferase; Cardiolipin synthase

Genes in the diagram
Gpam, Crls1

Metabolites
CDP-DG(20:4(5Z,8Z,11Z,14Z)/20:5(5Z,8Z,11Z,14Z,17Z)); Coenzyme A; Cytidine monophosphate; Cytidine triphosphate; Dihydroxyacetone phosphate; Eicosatrienoyl-CoA; Glycerol 3-phosphate; Hydrogen Ion; NAD; NADH; PG(16:0/16:0); Phosphate; Pyrophosphate; Stearidonoyl-CoA; Water

References
PMID 3027100, PMID 3755721, PMID 3015943, PMID 1721057, PMID 16682971, PMID 16141072